AGORA2 Streptococcus pneumoniae GA47522: Pyrimidine synthesis
Organism: Streptococcus pneumoniae GA47522
22 reactions and 15 genes.

1. Carbamoyl-Phosphate Synthase (Glutamine-Hydrolysing) (CBPS), EC 6.3.5.5
   2 ATP + L-glutamine + H2O + Bicarbonate => 2 ADP + Carbamoyl phosphate + L-glutamate + 2 H+ + phosphate  (cytosol)
   Genes: 760840.3.977_1.peg or 760840.3.978_4.peg

2. aspartate carbamoyltransferase (ASPCT), EC 2.1.3.2
   L-aspartate + Carbamoyl phosphate => N-Carbamoyl-L-aspartate + H+ + phosphate  (cytosol)
   Genes: 760840.3.979_5.peg

3. Dihydroorotase (DHORTS), EC 3.5.2.3
   (S)-dihydroorotate + H2O <=> N-Carbamoyl-L-aspartate + H+  (cytosol)
   Genes: 760840.3.875_6.peg

4. CTP Synthase (Glutamine) (CTPS2), EC 6.3.4.2
   ATP + L-glutamine + H2O + UTP => ADP + CTP + L-glutamate + 2 H+ + phosphate  (cytosol)
   Genes: 760840.3.450_19.peg

5. Fumarate dependent DHORD (DHORDfum), EC 1.3.98.1
   (S)-dihydroorotate + Fumarate => Orotate + Succinate  (cytosol)
   Genes: 760840.3.489_9.peg

6. Orotidine-5-phosphate pyrophosphate phosphoribosyltransferase (OROTPT), EC 2.4.2.10
   Orotate + 5-Phospho-alpha-D-ribose 1-diphosphate => Orotidine 5-phosphate + Diphosphate  (cytosol)
   Genes: 760840.3.1190_13.peg

7. Orotidine-5-Phosphate Decarboxylase (OMPDC), EC 4.1.1.23
   H+ + Orotidine 5-phosphate => CO2 + UMP  (cytosol)
   Genes: 760840.3.1189_14.peg

8. Uridine Kinase (ATP:Uridine) (URIK1), EC 2.7.1.213, 2.7.1.48
   ATP + Uridine => ADP + H+ + UMP  (cytosol)
   Genes: CN63_RS07580

9. cytidine kinase (dCTP:Cytidine) (URIK10), EC 2.7.1.48
   Cytidine + dCTP => CMP + dCDP + H+  (cytosol)
   Genes: CN63_RS07580

10. cytidine kinase (dUTP:Cytidine) (URIK11), EC 2.7.1.48
   Cytidine + dUTP => CMP + dUDP + H+  (cytosol)
   Genes: CN63_RS07580

11. cytidine kinase (dATP:Cytidine) (URIK12), EC 2.7.1.48
   Cytidine + dATP => CMP + dADP + H+  (cytosol)
   Genes: CN63_RS07580

12. cytidine kinase (dGTP:Cytidine) (URIK13), EC 2.7.1.48
   Cytidine + dGTP => CMP + dGDP + H+  (cytosol)
   Genes: CN63_RS07580

13. cytidine kinase (dTTP:Cytidine) (URIK14), EC 2.7.1.48
   Cytidine + dTTP => CMP + dTDP + H+  (cytosol)
   Genes: CN63_RS07580

14. uridine kinase (GTP:Uridine) (URIK2), EC 2.7.1.48
   GTP + Uridine => GDP + H+ + UMP  (cytosol)
   Genes: CN63_RS07580

15. uridine kinase (ITP:Uridine) (URIK3), EC 2.7.1.48
   ITP(3-) + Uridine => H+ + IDP(3-) + UMP  (cytosol)
   Genes: CN63_RS07580

16. uridine kinase (UTP:Uridine) (URIK4), EC 2.7.1.48
   Uridine + UTP => H+ + UDP + UMP  (cytosol)
   Genes: CN63_RS07580

17. uridine kinase (dCTP:Uridine) (URIK5), EC 2.7.1.48
   dCTP + Uridine => dCDP + H+ + UMP  (cytosol)
   Genes: CN63_RS07580

18. uridine kinase (dUTP:Uridine) (URIK6), EC 2.7.1.48
   dUTP + Uridine => dUDP + H+ + UMP  (cytosol)
   Genes: CN63_RS07580

19. uridine kinase (dATP:Uridine) (URIK7), EC 2.7.1.48
   dATP + Uridine => dADP + H+ + UMP  (cytosol)
   Genes: CN63_RS07580

20. uridine kinase (dGTP:Uridine) (URIK8), EC 2.7.1.48
   dGTP + Uridine => dGDP + H+ + UMP  (cytosol)
   Genes: CN63_RS07580

21. uridine kinase (dTTP:Uridine) (URIK9), EC 2.7.1.48
   dTTP + Uridine => dTDP + H+ + UMP  (cytosol)
   Genes: CN63_RS07580

22. yUMP synthetase (YUMPS), EC 4.2.1.70
   alpha-D-Ribose 5-phosphate + uracil <=> H2O + Pseudouridine 5-phosphate  (cytosol)
   Genes: (CN63_RS07590 and CN63_RS10400) or (CN63_RS11740 and unknown gene and CN63_RS06335 and unknown genes and (CN63_RS08765 or CN63_RS04500))